E. coli iJR904 (bioasp/meneco-pp): Cysteine Metabolism
Organism: an organism or community that the file does not name
9 reactions.
The model file names no subsystems; reactions are grouped by the subsystem or pathway that their identifiers have in BiGG, VMH, KEGG or MetaCyc, so a group may be only a fragment of its pathway.

- Cys Gly C5H10N2O3S + H2O => cys-L + Glycine in the cytosol. Alanyl aminopeptidase (cys-gly) (EC 3.4.11.1, 3.4.11.2, 3.4.11.23), no gene assigned.
- cys-L + H2O => Pyruvate + Hydrogen sulfide + Ammonium in the cytosol. Cysteine Desulfhydrase (EC 4.4.1.1, 4.4.1.28, 4.4.1.8), no gene assigned.
- O-Acetyl-L-serine + Hydrogen sulfide => Acetate + H+ + cys-L in the cytosol. Cysteine synthase (EC 2.5.1.47, 2.5.1.65), no gene assigned.
- Hydrogen cyanide + Mercaptopyruvate => Pyruvate + Thiocyanate + H+ in the cytosol. 3-mercaptopyruvate sulfurtransferase (EC 2.8.1.2), no gene assigned.
- ATP C10H12N5O13P3 + GTP C10H12N5O14P3 + H2O + Sulfate => Diphosphate + Phosphate + GDP C10H12N5O11P2 + Adenosine 5'-phosphosulfate in the cytosol. Sulfate adenyltransferase (EC 2.7.7.4), no gene assigned.
- Adenosine 5'-phosphosulfate + ATP C10H12N5O13P3 => ADP C10H12N5O10P2 + H+ + 3'-Phosphoadenylyl sulfate in the cytosol. Adenylyl-sulfate kinase (EC 2.7.1.25), no gene assigned.
- 3'-Phosphoadenylyl sulfate + Reduced thioredoxin => Sulfite + 2 H+ + Oxidized thioredoxin + Adenosine 3',5'-bisphosphate in the cytosol. Phosphoadenylyl-sulfate reductase (thioredoxin) (EC 1.8.4.8), no gene assigned.
- H2O + Adenosine 3',5'-bisphosphate => Phosphate + AMP C10H12N5O7P in the cytosol. 3',5'-bisphosphate nucleotidase (EC 3.1.3.7, 3.1.3.97), no gene assigned.
- Glutaredoxin (reduced) + 3'-Phosphoadenylyl sulfate => Sulfite + 2 H+ + Adenosine 3',5'-bisphosphate + Glutaredoxin (oxidized) in the cytosol. Phosphoadenylyl-sulfate reductase (glutaredoxin) (EC 1.8.4.8), no gene assigned.